1170318.3 (emmamglass/PATHGENN): Aminobenzoate degradation
Organism: Cutibacterium avidum 44067
3 reactions and 4 genes.
The model file names no subsystems; reactions are grouped by the subsystem or pathway that their identifiers have in BiGG, VMH, KEGG or MetaCyc, so a group may be only a fragment of its pathway.
Gene identifiers with a prefix, such as pra:PALO_10685, appear to be sequence matches in KEGG and can belong to other species.

1. 4-Nitrophenylphosphatase (rxn27618_c), EC 3.1.3.1, 3.1.3.2, 3.1.3.41
   4-Nitrophenyl phosphate + H2O ⇌ PNP + Phosphate  (cytosol)
   Genes: pra:PALO_10685

2. Acylamide aminohydrolase (rxn03869_c), EC 3.5.1.4
   Benzamide + H2O → Benzoate + NH3  (cytosol)
   Genes: lagg:B0E33_10030 or bsed:DN745_04490

3. vanillin:NAD oxidoreductase (rxn03969_c), EC 1.2.1.67
   Vanillin + H2O + NAD ⇌ Vanillate + NADH + 2 H+  (cytosol)
   Genes: pstg:E8M01_18255

Genes: pra:PALO_10685, lagg:B0E33_10030, bsed:DN745_04490, pstg:E8M01_18255